A KEGG organism pathway
Organism: Limnohabitans sp. MORI2 (Prokaryotes > Bacteria > Betaproteobacteria > Limnohabitans)
The steps and any description are KEGG's general ones. This genome's genes are matched to them by orthology.
Only part of this genome's gene assignments is listed here.

Interactions and regulation (reference wiring, genes placed by orthology):
  Key: -> activation, -| inhibition, => induced expression, =| repressed expression, --- binding, -+- dissociation, ..> indirect effect, -/- lost interaction, ... state change.
  lpxA -> KDO2-lipid A

Genes:
  lpxA (LMORI2_14600): UDP-N-acetylglucosamine acyltransferase [K00677; EC 2.3.1.129]
  amiC (LMORI2_16770): N-acetylmuramoyl-L-alanine amidase [K01448; EC 3.5.1.28]
  LMORI2_11230: hypothetical protein [K03585]
  dsbA (LMORI2_23320): protein dithiol oxidoreductase (disulfide-forming) [K03673; EC 1.8.4.15]
  ppiA (LMORI2_09000): peptidyl-prolyl cis-trans isomerase A (cyclophilin A) [K03767; EC 5.2.1.8]

This pathway is Cationic antimicrobial peptide (CAMP) resistance - Limnohabitans sp. MORI2.
KEGG pathway limm01503
Class: Human Diseases > Drug resistance: antimicrobial
